A KEGG organism pathway
Organism: Rhizobium sp. WYJ-E13 (Prokaryotes > Bacteria > Alphaproteobacteria > Rhizobium)
Derived from the reference map by orthology, which does not show that the pathway is active here.

[Reactions]
  Cephalosporin C => Deacetylcephalosporin C. Cephalosporin C + H2O <=> Deacetylcephalosporin C + Acetate (R03062, EC 3.1.1.41). Catalysed by cephalosporin-C deacetylase: KQ933_03660.
  Penicillin => Penicilloic acid. Penicillin + H2O <=> Penicilloic acid (R06363, EC 3.5.2.6). Catalysed by beta-lactamase class A: bla (KQ933_03325).

The pathway described above: Penicillin and cephalosporin biosynthesis - Rhizobium sp. WYJ-E13
KEGG pathway rhiw00311
Class: Metabolism > Biosynthesis of other secondary metabolites
